1,3-propanediol biosynthesis (engineered) in an organism or community that the file does not name
Subsystem of Fischerella-sp-NIES-3754 (paromita98/RECONSTRUCTION-OF-GENOME-SCALE-METABOLIC-MODEL), a genome-scale metabolic model of an organism or community that the file does not name. It holds 28 reactions and 5 genes.

reaction | equation | compartment | EC | gene rule | PMID
rxn00216_c0: ATP:D-glucose 6-phosphotransferase | D-Glucose + ATP => H+ + ADP + D-glucose-6-phosphate | cytosol | 2.7.1.1, 2.7.1.2 | - | -
rxn00558_c0: D-glucose-6-phosphate aldose-ketose-isomerase | D-glucose-6-phosphate <=> D-fructose-6-phosphate | cytosol | 5.3.1.9 | NZ_AP017305_1_88318_89850 | -
rxn00545_c0: ATP:D-fructose-6-phosphate 1-phosphotransferase | ATP + D-fructose-6-phosphate => H+ + ADP + D-fructose-1,6-bisphosphate | cytosol | 2.7.1.11 | NZ_AP017305_1_104814_105872 or NZ_AP017305_1_3705435_3704362 | -
rxn00786_c0: D-fructose-1,6-bisphosphate D-glyceraldehyde-3-phosphate-lyase (glycerone-phosphate-forming) | D-fructose-1,6-bisphosphate <=> Glycerone-phosphate + Glyceraldehyde3-phosphate | cytosol | 4.1.2.13, 4.1.2.7 | NZ_AP017305_1_3474520_3475569 | -
rxn00611_c0: sn-Glycerol-3-phosphate:NAD+ 2-oxidoreductase | H+ + NADH + Glycerone-phosphate => NAD + Glycerol-3-phosphate | cytosol | 1.1.1.94 | NZ_AP017305_1_1297045_1297950 | -
rxn01334_c0: Sedoheptulose 1,7-bisphosphate D-glyceraldehyde-3-phosphate-lyase | Sedoheptulose 1,7-bisphosphate <=> Glycerone-phosphate + D-Erythrose4-phosphate | cytosol | 4.1.2.13, 4.1.2.7 | NZ_AP017305_1_3474520_3475569 | -
rxn01870_c0: D-Fructose 1-phosphate D-glyceraldehyde-3-phosphate-lyase | D-fructose-1-phosphate <=> Glycerone-phosphate + D-Glyceraldehyde | cytosol | 4.1.2.13, 4.1.2.7 | NZ_AP017305_1_3474520_3475569 | -
rxn15116_c0: beta-D-fructose-1,6-bisphosphate D-glyceraldehyde-3-phosphate-lyase (glycerone-phosphate-forming) | 1,6-di-O-phosphonato-beta-D-fructofuranose <=> Glycerone-phosphate + Glyceraldehyde3-phosphate | cytosol | 4.1.2.13, 4.1.2.7 | NZ_AP017305_1_3474520_3475569 | -
rxn00554_c0: CTP:D-fructose-6-phosphate 1-phosphotransferase | CTP + D-fructose-6-phosphate => H+ + CDP + D-fructose-1,6-bisphosphate | cytosol | 2.7.1.11 | NZ_AP017305_1_104814_105872 or NZ_AP017305_1_3705435_3704362 | -
rxn00556_c0: UTP:D-fructose-6-phosphate 1-phosphotransferase | UTP + D-fructose-6-phosphate => H+ + UDP + D-fructose-1,6-bisphosphate | cytosol | 2.7.1.11 | NZ_AP017305_1_104814_105872 or NZ_AP017305_1_3705435_3704362 | -
rxn00557_c0: ITP:D-fructose-6-phosphate 1-phosphotransferase | ITP + D-fructose-6-phosphate => H+ + IDP + D-fructose-1,6-bisphosphate | cytosol | 2.7.1.11 | NZ_AP017305_1_104814_105872 or NZ_AP017305_1_3705435_3704362 | -
rxn02380_c0: beta-D-Glucose 6-phosphate ketol-isomerase | beta-D-Glucose 6-phosphate <=> D-fructose-6-phosphate | cytosol | 5.3.1.9 | NZ_AP017305_1_88318_89850 | -
rxn01977_c0: alpha-D-Glucose 6-phosphate ketol-isomerase | D-glucose-6-phosphate <=> beta-D-Glucose 6-phosphate | cytosol | 5.3.1.9 | NZ_AP017305_1_88318_89850 | -
rxn01169_c0: ATP:beta-D-glucose 6-phosphotransferase | ATP + beta-D-Glucose => H+ + ADP + beta-D-Glucose 6-phosphate | cytosol | 2.7.1.1, 2.7.1.2 | - | -
rxn01343_c0: ATP:Sedoheptulose 7-phosphate 1-phosphotransferase | ATP + Sedoheptulose7-phosphate => H+ + ADP + Sedoheptulose 1,7-bisphosphate | cytosol | 2.7.1.11 | NZ_AP017305_1_104814_105872 or NZ_AP017305_1_3705435_3704362 | -
rxn01346_c0: CTP:Sedoheptulose 7-phosphate 1-phosphotransferase | CTP + Sedoheptulose7-phosphate => H+ + CDP + Sedoheptulose 1,7-bisphosphate | cytosol | 2.7.1.11 | NZ_AP017305_1_104814_105872 or NZ_AP017305_1_3705435_3704362 | -
rxn01347_c0: UTP:Sedoheptulose 7-phosphate 1-phosphotransferase | UTP + Sedoheptulose7-phosphate => H+ + UDP + Sedoheptulose 1,7-bisphosphate | cytosol | 2.7.1.11 | NZ_AP017305_1_104814_105872 or NZ_AP017305_1_3705435_3704362 | -
rxn01348_c0: ITP:Sedoheptulose 7-phosphate 1-phosphotransferase | ITP + Sedoheptulose7-phosphate => H+ + IDP + Sedoheptulose 1,7-bisphosphate | cytosol | 2.7.1.11 | NZ_AP017305_1_104814_105872 or NZ_AP017305_1_3705435_3704362 | -
rxn02314_c0: ATP:D-tagatose-6-phosphate 1-phosphotransferase | ATP + D-Tagatose 6-phosphate => H+ + ADP + D-Tagatose 1,6-biphosphate | cytosol | 2.7.1.11 | NZ_AP017305_1_104814_105872 or NZ_AP017305_1_3705435_3704362 | -
rxn02315_c0: CTP:D-Tagatose 6-phosphate 1-phosphotransferase | CTP + D-Tagatose 6-phosphate => H+ + CDP + D-Tagatose 1,6-biphosphate | cytosol | 2.7.1.11 | NZ_AP017305_1_104814_105872 or NZ_AP017305_1_3705435_3704362 | -
rxn02316_c0: UTP:D-Tagatose 6-phosphate 1-phosphotransferase | UTP + D-Tagatose 6-phosphate => H+ + UDP + D-Tagatose 1,6-biphosphate | cytosol | 2.7.1.11 | NZ_AP017305_1_104814_105872 or NZ_AP017305_1_3705435_3704362 | -
rxn02317_c0: ITP:D-Tagatose 6-phosphate 1-phosphotransferase | ITP + D-Tagatose 6-phosphate => H+ + IDP + D-Tagatose 1,6-biphosphate | cytosol | 2.7.1.11 | NZ_AP017305_1_104814_105872 or NZ_AP017305_1_3705435_3704362 | -
rxn15249_c0: ATP:alpha-D-glucose 6-phosphotransferase | ATP + ALPHA-D-GLUCOSE => H+ + ADP + 6-O-phosphonato-alpha-D-glucopyranose | cytosol | 2.7.1.1, 2.7.1.2 | - | -
rxn15364_c0: alpha-D-Glucose 6-phosphate ketol-isomerase | 6-O-phosphonato-alpha-D-glucopyranose <=> 6-O-phosphonato-beta-D-fructofuranose | cytosol | 5.3.1.9 | NZ_AP017305_1_88318_89850 | -
rxn15063_c0: CTP:D-fructose-6-phosphate 1-phosphotransferase | CTP + 6-O-phosphonato-beta-D-fructofuranose => H+ + CDP + 1,6-di-O-phosphonato-beta-D-fructofuranose | cytosol | 2.7.1.11 | NZ_AP017305_1_104814_105872 or NZ_AP017305_1_3705435_3704362 | -
rxn15065_c0: UTP:D-fructose-6-phosphate 1-phosphotransferase | UTP + 6-O-phosphonato-beta-D-fructofuranose => H+ + UDP + 1,6-di-O-phosphonato-beta-D-fructofuranose | cytosol | 2.7.1.11 | NZ_AP017305_1_104814_105872 or NZ_AP017305_1_3705435_3704362 | -
rxn15066_c0: ITP:D-fructose-6-phosphate 1-phosphotransferase | ITP + 6-O-phosphonato-beta-D-fructofuranose => H+ + IDP + 1,6-di-O-phosphonato-beta-D-fructofuranose | cytosol | 2.7.1.11 | NZ_AP017305_1_104814_105872 or NZ_AP017305_1_3705435_3704362 | -
rxn15493_c0: ATP:D-fructose-6-phosphate 1-phosphotransferase | ATP + 6-O-phosphonato-beta-D-fructofuranose => H+ + ADP + 1,6-di-O-phosphonato-beta-D-fructofuranose | cytosol | 2.7.1.11 | NZ_AP017305_1_104814_105872 or NZ_AP017305_1_3705435_3704362 | -